KBase model GCF_000240165.1: Glycerolipid metabolism
Organism: Streptantibioticus cattleyicolor NRRL 8057 = DSM 46488
3 reactions and 17 genes.
The model file names no subsystems; reactions are grouped by the subsystem or pathway that their identifiers have in BiGG, VMH, KEGG or MetaCyc, so a group may be only a fragment of its pathway.

- ATP + Glycerol <-> ADP + H+ + Glycerol-3-phosphate in the cytosol. ATP:glycerol 3-phosphotransferase (EC 2.7.1.30), encoded by SCATT_RS00475 and SCATT_RS24355.
- NAD + Glycerol <-> NADH + H+ + D-Glyceraldehyde in the cytosol. Glycerol:NAD+ oxidoreductase (EC 1.1.1.-, 1.1.1.1, 1.1.1.21), encoded by SCATT_RS31855 and SCATT_RS11080 and SCATT_RS33160 and SCATT_RS04170.
- H2O + NAD + D-Glyceraldehyde -> NADH + 2 H+ + Glycerate in the cytosol. D-Glyceraldehyde:NAD+ oxidoreductase (EC 1.2.1.3), encoded by SCATT_RS28625 and SCATT_RS17965 and SCATT_RS04325 and SCATT_RS17960 and SCATT_RS06560 and SCATT_RS24080 and SCATT_RS17350 and SCATT_RS11085 and SCATT_RS32560 and SCATT_RS04175 and SCATT_RS21185.